A KEGG organism pathway
Organism: Listeria monocytogenes SLCC7179 (serotype 3a) (Prokaryotes > Bacteria > Bacilli > Listeria) (part 3 of 6)
Derived from the reference map by orthology, which does not show that the pathway is active here.

Reaction sequence 33
1) Dimethylallyl diphosphate + Isopentenyl diphosphate <=> Geranyl diphosphate. Dimethylallyl diphosphate + Isopentenyl diphosphate <=> Diphosphate + Geranyl diphosphate (R01658, EC 2.5.1.1). Catalysed by geranylgeranyl diphosphate synthase, type II: LMOSLCC7179_1333.
2) Geranyl diphosphate + Isopentenyl diphosphate <=> trans,trans-Farnesyl diphosphate. Geranyl diphosphate + Isopentenyl diphosphate <=> Diphosphate + trans,trans-Farnesyl diphosphate (R02003, EC 2.5.1.10). Catalysed by geranylgeranyl diphosphate synthase, type II: LMOSLCC7179_1333.
3) trans,trans-Farnesyl diphosphate + Isopentenyl diphosphate <=> Geranylgeranyl diphosphate. trans,trans-Farnesyl diphosphate + Isopentenyl diphosphate <=> Diphosphate + Geranylgeranyl diphosphate (R02061, EC 2.5.1.29). Catalysed by geranylgeranyl diphosphate synthase, type II: LMOSLCC7179_1333.

Reaction sequence 34
1) L-Glutamate <=> L-Glutamyl 5-phosphate. ATP + L-Glutamate <=> ADP + L-Glutamyl 5-phosphate (R00239, EC 2.7.2.11). Catalysed by glutamate 5-kinase: proB (LMOSLCC7179_1230).
2) L-Glutamyl 5-phosphate <=> L-Glutamate 5-semialdehyde. L-Glutamate 5-semialdehyde + Orthophosphate + NADP+ <=> L-Glutamyl 5-phosphate + NADPH + H+ (R03313, EC 1.2.1.41). Catalysed by glutamate-5-semialdehyde dehydrogenase: proA (LMOSLCC7179_1229).
3) L-Glutamate 5-semialdehyde <=> (S)-1-Pyrroline-5-carboxylate. L-Glutamate 5-semialdehyde <=> (S)-1-Pyrroline-5-carboxylate + H2O (R03314). Non-enzymatic.
4) (S)-1-Pyrroline-5-carboxylate <=> L-Proline. L-Proline + NADP+ <=> (S)-1-Pyrroline-5-carboxylate + NADPH + H+ (R01251, EC 1.5.1.2). Catalysed by pyrroline-5-carboxylate reductase: proC (LMOSLCC7179_0384), proG (LMOSLCC7179_1358).

Reaction sequence 35
1) alpha-D-Glucose <=> alpha-D-Glucose 6-phosphate. Reaction R01786 (glcK), as in step 1 of reaction sequence 6.
2) alpha-D-Glucose 6-phosphate <=> D-Glucose 1-phosphate. D-Glucose 1-phosphate <=> alpha-D-Glucose 6-phosphate (R00959, EC 5.4.2.2). Catalysed by phosphoglucomutase: LMOSLCC7179_2386.
3) D-Glucose 1-phosphate <=> UDP-glucose. UTP + D-Glucose 1-phosphate <=> Diphosphate + UDP-glucose (R00289, EC 2.7.7.9). Catalysed by UTP--glucose-1-phosphate uridylyltransferase: galU (LMOSLCC7179_1059).

Reaction sequence 36
1) Carbamoyl phosphate + L-Ornithine <=> L-Citrulline. Carbamoyl phosphate + L-Ornithine <=> Orthophosphate + L-Citrulline (R01398, EC 2.1.3.3). Catalysed by ornithine carbamoyltransferase: argF (LMOSLCC7179_1562).
2) L-Citrulline + L-Aspartate <=> N-(L-Arginino)succinate. ATP + L-Citrulline + L-Aspartate <=> AMP + Diphosphate + N-(L-Arginino)succinate (R01954, EC 6.3.4.5). Catalysed by argininosuccinate synthase: argG (LMOSLCC7179_2063).
3) N-(L-Arginino)succinate <=> L-Arginine + Fumarate. N-(L-Arginino)succinate <=> Fumarate + L-Arginine (R01086, EC 4.3.2.1). Catalysed by argininosuccinate lyase: argH (LMOSLCC7179_2064).

Reaction sequence 37
1) L-Serine <=> O-Acetyl-L-serine. L-Serine + Acetyl-CoA <=> O-Acetyl-L-serine + CoA (R00586, EC 2.3.1.30). Catalysed by serine O-acetyltransferase: cysE (LMOSLCC7179_0233).
2) O-Acetyl-L-serine + Hydrogen sulfide <=> L-Cysteine. O-Acetyl-L-serine + Hydrogen sulfide <=> L-Cysteine + Acetate (R00897, EC 2.5.1.47). Catalysed by cysteine synthase: cysK (LMOSLCC7179_0217).

Reaction sequence 38
1) Acetyl-CoA <=> Acetyl phosphate. Acetyl-CoA + Orthophosphate <=> CoA + Acetyl phosphate (R00230, EC 2.3.1.8). Catalysed by phosphate acetyltransferase: pta (LMOSLCC7179_2078).
2) Acetyl phosphate <=> Acetate. ATP + Acetate <=> ADP + Acetyl phosphate (R00315, EC 2.7.2.1). Catalysed by acetate kinase: ackA-1 (LMOSLCC7179_1135), ackA-2 (LMOSLCC7179_1555).

Reaction sequence 39 (genes listed for only part of it)
1) Uroporphyrinogen III <=> Precorrin 2. 2 S-Adenosyl-L-methionine + Uroporphyrinogen III <=> 2 S-Adenosyl-L-homocysteine + Precorrin 2 (R03194, EC 2.1.1.107). Catalysed by uroporphyrinogen III methyltransferase / synthase: cobA.
2) Precorrin 2 <=> Sirohydrochlorin. Precorrin 2 + NAD+ <=> Sirohydrochlorin + NADH + H+ (R03947, EC 1.3.1.76). Catalysed by precorrin-2 dehydrogenase: LMOSLCC7179_1108.
3) Sirohydrochlorin <=> Cobalt-sirohydrochlorin. Sirohydrochlorin + Cobalt ion <=> Cobalt-sirohydrochlorin + 2 H+ (R05807, EC 4.99.1.3). Catalysed by sirohydrochlorin cobaltochelatase: cbiK (LMOSLCC7179_1169).
4) Cobalt-sirohydrochlorin <=> Cobalt-factor III. Cobalt-sirohydrochlorin + S-Adenosyl-L-methionine <=> Cobalt-factor III + S-Adenosyl-L-homocysteine (R05808, EC 2.1.1.151). Catalysed by precorrin-2/cobalt-factor-2 C20-methyltransferase: cbiL (LMOSLCC7179_1170).
5) Cobalt-factor III <=> Cobalt-precorrin 4. S-Adenosyl-L-methionine + Cobalt-factor III + Reduced acceptor <=> S-Adenosyl-L-homocysteine + Cobalt-precorrin 4 + Acceptor (R11580, EC 2.1.1.272). Catalysed by precorrin-3B C17-methyltransferase / cobalt-factor III methyltransferase: cbiH (LMOSLCC7179_1166).
6) Cobalt-precorrin 4 <=> Cobalt-precorrin 5A. Cobalt-precorrin 4 + S-Adenosyl-L-methionine <=> Cobalt-precorrin 5A + S-Adenosyl-L-homocysteine (R05810, EC 2.1.1.271). Catalysed by precorrin-4/cobalt-precorrin-4 C11-methyltransferase: cbiF (LMOSLCC7179_1165).
7) Cobalt-precorrin 5A <=> Cobalt-precorrin 5B. Reaction R07772. No gene is listed for this step.
8) Cobalt-precorrin 5B <=> Cobalt-precorrin 6. Cobalt-precorrin 5B + S-Adenosyl-L-methionine <=> Cobalt-precorrin 6 + S-Adenosyl-L-homocysteine (R07773, EC 2.1.1.195). Catalysed by cobalt-precorrin-5B (C1)-methyltransferase: cbiD (LMOSLCC7179_1162).
9) Cobalt-precorrin 6 <=> Cobalt-dihydro-precorrin 6. Cobalt-precorrin 6 + NADH + H+ <=> Cobalt-dihydro-precorrin 6 + NAD+ (R05812, EC 1.3.1.106). Catalysed by precorrin-6A/cobalt-precorrin-6A reductase: cbiJ (LMOSLCC7179_1167).
10) Cobalt-dihydro-precorrin 6 <=> Cobalt-precorrin 7. Cobalt-dihydro-precorrin 6 + S-Adenosyl-L-methionine <=> Cobalt-precorrin 7 + S-Adenosyl-L-homocysteine + CO2 (R07774, EC 2.1.1.196). Catalysed by cobalt-precorrin-6B (C15)-methyltransferase: cbiT (LMOSLCC7179_1164).
11) Cobalt-precorrin 7 <=> Cobalt-precorrin 8. Cobalt-precorrin 7 + S-Adenosyl-L-methionine <=> Cobalt-precorrin 8 + S-Adenosyl-L-homocysteine (R07775, EC 2.1.1.289). Catalysed by cobalt-precorrin-7 (C5)-methyltransferase: cbiE (LMOSLCC7179_1163).
12) Cobalt-precorrin 8 <=> Cobyrinate (R05814, EC 5.4.99.60). Catalysed by precorrin-8X/cobalt-precorrin-8 methylmutase: cobH (LMOSLCC7179_1161).
13) Cobyrinate <=> Cob(II)yrinate a,c diamide. Cobyrinate + 2 L-Glutamine + 2 ATP + 2 H2O <=> Cob(II)yrinate a,c diamide + 2 L-Glutamate + 2 ADP + 2 Orthophosphate (R05815, EC 6.3.5.11). Catalysed by cobyrinic acid a,c-diamide synthase: cobB (LMOSLCC7179_1159).

Reaction sequence 40 (genes listed for only part of it)
1) GTP <=> Formamidopyrimidine nucleoside triphosphate. GTP + H2O <=> Formamidopyrimidine nucleoside triphosphate (R00428, EC 3.5.4.16). Catalysed by GTP cyclohydrolase IA: folE (LMOSLCC7179_1905).
2) Formamidopyrimidine nucleoside triphosphate <=> 2,5-Diaminopyrimidine nucleoside triphosphate. Formamidopyrimidine nucleoside triphosphate + H2O <=> 2,5-Diaminopyrimidine nucleoside triphosphate + Formate (R05046, EC 3.5.4.16). Catalysed by GTP cyclohydrolase IA: folE.
3) 2,5-Diaminopyrimidine nucleoside triphosphate <=> 2,5-Diamino-6-(5'-triphosphoryl-3',4'-trihydroxy-2'-oxopentyl)-amino-4-oxopyrimidine (R05048, EC 3.5.4.16). Catalysed by GTP cyclohydrolase IA: folE.
4) 2,5-Diamino-6-(5'-triphosphoryl-3',4'-trihydroxy-2'-oxopentyl)-amino-4-oxopyrimidine <=> 7,8-Dihydroneopterin 3'-triphosphate. 7,8-Dihydroneopterin 3'-triphosphate + H2O <=> 2,5-Diamino-6-(5'-triphosphoryl-3',4'-trihydroxy-2'-oxopentyl)-amino-4-oxopyrimidine (R04639, EC 3.5.4.16). Catalysed by GTP cyclohydrolase IA: folE.
5) 7,8-Dihydroneopterin 3'-triphosphate <=> Dihydroneopterin phosphate. Reaction R04638. No gene is listed for this step.
6) Dihydroneopterin phosphate <=> 7,8-Dihydroneopterin. Reaction R04621. No gene is listed for this step.
7) 7,8-Dihydroneopterin <=> 6-(Hydroxymethyl)-7,8-dihydropterin. 7,8-Dihydroneopterin <=> Glycolaldehyde + 6-(Hydroxymethyl)-7,8-dihydropterin (R03504, EC 4.1.2.25). Catalysed by 7,8-dihydroneopterin aldolase/epimerase/oxygenase: folB (LMOSLCC7179_0220).
8) 6-(Hydroxymethyl)-7,8-dihydropterin <=> 6-Hydroxymethyl-7,8-dihydropterin diphosphate. ATP + 6-(Hydroxymethyl)-7,8-dihydropterin <=> AMP + 6-Hydroxymethyl-7,8-dihydropterin diphosphate (R03503, EC 2.7.6.3). Catalysed by 2-amino-4-hydroxy-6-hydroxymethyldihydropteridine diphosphokinase: folK (LMOSLCC7179_0221).
9) From the product of step 7: 6-(Hydroxymethyl)-7,8-dihydropterin <=> Dihydropteroate. 6-(Hydroxymethyl)-7,8-dihydropterin + 4-Aminobenzoate <=> Dihydropteroate + H2O (R03066, EC 2.5.1.15). Catalysed by dihydropteroate synthase: folP (LMOSLCC7179_0219).
10) From the product of step 8: 6-Hydroxymethyl-7,8-dihydropterin diphosphate <=> Dihydropteroate. 6-Hydroxymethyl-7,8-dihydropterin diphosphate + 4-Aminobenzoate <=> Diphosphate + Dihydropteroate (R03067, EC 2.5.1.15). Catalysed by dihydropteroate synthase: folP.
11) Dihydropteroate <=> Dihydrofolate. ATP + Dihydropteroate + L-Glutamate <=> ADP + Orthophosphate + Dihydrofolate (R02237, EC 6.3.2.12, 6.3.2.17). Catalysed by dihydrofolate synthase / folylpolyglutamate synthase: folC (LMOSLCC7179_1525).
12) Dihydrofolate <=> Tetrahydrofolate. Tetrahydrofolate + NAD+ <=> Dihydrofolate + NADH + H+ (R00936, EC 1.5.1.3). Catalysed by dihydrofolate reductase: folA (LMOSLCC7179_1846). Alternatively: Tetrahydrofolate + NADP+ <=> Dihydrofolate + NADPH + H+ (R00939, EC 1.5.1.3). Catalysed by dihydrofolate reductase: folA.

Reaction sequence 41 (genes listed for only part of it)
1) CO2 + D-Ribulose 1,5-bisphosphate <=> 3-Phospho-D-glycerate. Reaction R00024. No gene is listed for this step.
2) 3-Phospho-D-glycerate <=> 3-Phospho-D-glyceroyl phosphate. Reaction R01512 (pgk), as in step 7 of reaction sequence 6.
3) 3-Phospho-D-glyceroyl phosphate <=> D-Glyceraldehyde 3-phosphate. Reaction R01061 (gap), as in step 6 of reaction sequence 6.
4) D-Glyceraldehyde 3-phosphate <=> Glycerone phosphate. Reaction R01015 (tpiA-1, tpi), as in step 5 of reaction sequence 6.
5) D-Glyceraldehyde 3-phosphate + Glycerone phosphate <=> D-Fructose 1,6-bisphosphate. Reaction R01068 (LMOSLCC7179_0346, LMOSLCC7179_2109, LMOSLCC7179_2110), as in step 4 of reaction sequence 6.
6) D-Fructose 1,6-bisphosphate <=> D-Fructose 6-phosphate. D-Fructose 1,6-bisphosphate + H2O <=> D-Fructose 6-phosphate + Orthophosphate (R00762, EC 3.1.3.11). Catalysed by fructose-1,6-bisphosphatase III: fbp (LMOSLCC7179_0806).
7) D-Fructose 6-phosphate + D-Glyceraldehyde 3-phosphate <=> D-Erythrose 4-phosphate + D-Xylulose 5-phosphate. Reaction R01067 (tkt-1, LMOSLCC7179_1013, LMOSLCC7179_1014, tkt-2, tkt-3), as in step 8 of reaction sequence 2.
8) D-Erythrose 4-phosphate + Glycerone phosphate <=> Sedoheptulose 1,7-bisphosphate. Sedoheptulose 1,7-bisphosphate <=> Glycerone phosphate + D-Erythrose 4-phosphate (R01829, EC 4.1.2.13). Catalysed by fructose-bisphosphate aldolase, class II: LMOSLCC7179_0346, LMOSLCC7179_2109, LMOSLCC7179_2110.
9) From the product of step 7: D-Erythrose 4-phosphate + D-Fructose 6-phosphate <=> Sedoheptulose 7-phosphate + D-Glyceraldehyde 3-phosphate. Reaction R08575 (talC-1, talC-2), as in step 7 of reaction sequence 2.
10) From the product of step 8: Sedoheptulose 1,7-bisphosphate <=> Sedoheptulose 7-phosphate. Reaction R01845. No gene is listed for this step.
11) Sedoheptulose 7-phosphate + D-Glyceraldehyde 3-phosphate <=> D-Ribose 5-phosphate + D-Xylulose 5-phosphate. Reaction R01641 (tkt-1, LMOSLCC7179_1013, LMOSLCC7179_1014, tkt-2, tkt-3), as in step 6 of reaction sequence 2.
12) D-Ribose 5-phosphate <=> D-Ribulose 5-phosphate. Reaction R01056 (rpiA, rpiB-1, rpiB-2, rpiB, rpiB-3, rpiB-4), as in step 5 of reaction sequence 2.
13) From the product of step 11: D-Xylulose 5-phosphate <=> D-Ribulose 5-phosphate. Reaction R01529 (LMOSLCC7179_0472, rpe-1, LMOSLCC7179_0714, rpe-2, rpe-3, LMOSLCC7179_2631), as in step 4 of reaction sequence 2.
14) D-Ribulose 5-phosphate <=> D-Ribulose 1,5-bisphosphate. Reaction R01523. No gene is listed for this step.

Reaction sequence 42
1) L-Glutamate <=> L-Glutamyl-tRNA(Glu). tRNA(Glu) + L-Glutamate + ATP <=> L-Glutamyl-tRNA(Glu) + Diphosphate + AMP (R05578, EC 6.1.1.24). Catalysed by nondiscriminating glutamyl-tRNA synthetase: gltX (LMOSLCC7179_0232).
2) L-Glutamyl-tRNA(Glu) <=> (S)-4-Amino-5-oxopentanoate. Reaction R04109 (hemA), as in step 1 of reaction sequence 11.
3) (S)-4-Amino-5-oxopentanoate <=> 5-Aminolevulinate. Reaction R02272 (hemL, gsaB), as in step 2 of reaction sequence 11.
4) 5-Aminolevulinate <=> Porphobilinogen. Reaction R00036 (hemB), as in step 3 of reaction sequence 11.
5) Porphobilinogen <=> Hydroxymethylbilane. Reaction R00084 (hemC), as in step 4 of reaction sequence 11.
6) Hydroxymethylbilane <=> Uroporphyrinogen III. Reaction R03165 (hemD, cobA), as in step 5 of reaction sequence 11.
7) Uroporphyrinogen III <=> Coproporphyrinogen III. Reaction R03197 (hemE), as in step 6 of reaction sequence 11.
8) Coproporphyrinogen III <=> Protoporphyrinogen IX. Coproporphyrinogen III + 2 S-Adenosyl-L-methionine <=> Protoporphyrinogen IX + 2 CO2 + 2 L-Methionine + 2 5'-Deoxyadenosine (R06895, EC 1.3.98.3). Catalysed by oxygen-independent coproporphyrinogen III oxidase: hemN (LMOSLCC7179_1449).
9) Protoporphyrinogen IX <=> Protoporphyrin. Protoporphyrinogen IX + 3 Oxygen <=> Protoporphyrin + 3 Hydrogen peroxide (R03222, EC 1.3.3.4). Catalysed by protoporphyrinogen/coproporphyrinogen III oxidase: hemG.
10) Protoporphyrin <=> Heme. Protoporphyrin + Fe2+ <=> Heme + 2 H+ (R00310, EC 4.98.1.1). Catalysed by protoporphyrin/coproporphyrin ferrochelatase: hemH.

Reaction sequence 43 (genes listed for only part of it)
1) L-Aspartate <=> 4-Phospho-L-aspartate. Reaction R00480 (LMOSLCC7179_1202, dapG, LMOSLCC7179_2289), as in step 1 of reaction sequence 7.
2) 4-Phospho-L-aspartate <=> L-Aspartate 4-semialdehyde. Reaction R02291 (asd), as in step 2 of reaction sequence 7.
3) L-Aspartate 4-semialdehyde <=> (2S,4S)-4-Hydroxy-2,3,4,5-tetrahydrodipicolinate. Reaction R10147 (dapA), as in step 3 of reaction sequence 7.
4) (2S,4S)-4-Hydroxy-2,3,4,5-tetrahydrodipicolinate <=> 2,3,4,5-Tetrahydrodipicolinate. Reaction R04198 (dapB), as in step 4 of reaction sequence 7. Alternatively: Reaction R04199 (dapB), as in step 4 of reaction sequence 7.
5) 2,3,4,5-Tetrahydrodipicolinate <=> N-Succinyl-2-L-amino-6-oxoheptanedioate. Reaction R04365. No gene is listed for this step.
6) N-Succinyl-2-L-amino-6-oxoheptanedioate <=> N-Succinyl-LL-2,6-diaminoheptanedioate. N-Succinyl-LL-2,6-diaminoheptanedioate + 2-Oxoglutarate <=> N-Succinyl-2-L-amino-6-oxoheptanedioate + L-Glutamate (R04475, EC 2.6.1.17). Catalysed by acetylornithine/N-succinyldiaminopimelate aminotransferase: argD.
7) N-Succinyl-LL-2,6-diaminoheptanedioate <=> LL-2,6-Diaminoheptanedioate. N-Succinyl-LL-2,6-diaminoheptanedioate + H2O <=> Succinate + LL-2,6-Diaminoheptanedioate (R02734, EC 3.5.1.18). Catalysed by succinyl-diaminopimelate desuccinylase: dapE (LMOSLCC7179_0257), pepV (LMOSLCC7179_1594).
8) LL-2,6-Diaminoheptanedioate <=> meso-2,6-Diaminoheptanedioate. Reaction R02735 (dapF), as in step 8 of reaction sequence 7.
9) meso-2,6-Diaminoheptanedioate <=> L-Lysine. Reaction R00451 (lysA), as in step 9 of reaction sequence 7.

Reaction sequence 44 (genes listed for only part of it)
1) Cob(II)yrinate a,c diamide <=> Adenosyl cobyrinate a,c diamide. 2 ATP + 2 Cob(II)yrinate a,c diamide + [Reduced NADPH---hemoprotein reductase] <=> 2 Triphosphate + 2 Adenosyl cobyrinate a,c diamide + [Oxidized NADPH---hemoprotein reductase] (R12184, EC 2.5.1.17). Catalysed by cob(I)alamin adenosyltransferase: LMOSLCC7179_1176.
2) Adenosyl cobyrinate a,c diamide <=> Adenosyl cobyrinate hexaamide. Adenosyl cobyrinate a,c diamide + 4 L-Glutamine + 4 ATP + 4 H2O <=> Adenosyl cobyrinate hexaamide + 4 L-Glutamate + 4 Orthophosphate + 4 ADP (R05225, EC 6.3.5.10). Catalysed by adenosylcobyric acid synthase: cobQ (LMOSLCC7179_1175).
3) Adenosyl cobyrinate hexaamide <=> Adenosyl cobinamide. ATP + Adenosyl cobyrinate hexaamide + (R)-1-Aminopropan-2-ol <=> ADP + Orthophosphate + Adenosyl cobinamide (R07302, EC 6.3.1.10). Catalysed by adenosylcobinamide-phosphate synthase: cobD (LMOSLCC7179_1160).
4) Adenosyl cobinamide <=> Adenosyl cobinamide phosphate. Adenosyl cobinamide + ATP <=> Adenosyl cobinamide phosphate + ADP (R05221, EC 2.7.1.156). Catalysed by adenosylcobinamide kinase / adenosylcobinamide-phosphate guanylyltransferase: cobU (LMOSLCC7179_1114). Alternatively: Adenosyl cobinamide + GTP <=> Adenosyl cobinamide phosphate + GDP (R06558, EC 2.7.1.156). Catalysed by adenosylcobinamide kinase / adenosylcobinamide-phosphate guanylyltransferase: cobU.
Alternative to steps 3-4: Adenosyl cobyrinate hexaamide <=> Adenosyl cobinamide phosphate. Adenosyl cobyrinate hexaamide + D-1-Aminopropan-2-ol O-phosphate + ATP <=> Adenosyl cobinamide phosphate + ADP + Orthophosphate (R06529, EC 6.3.1.10). Catalysed by adenosylcobinamide-phosphate synthase: cobD.
5) Adenosyl cobinamide phosphate <=> Adenosine-GDP-cobinamide. Adenosyl cobinamide phosphate + GTP <=> Adenosine-GDP-cobinamide + Diphosphate (R05222, EC 2.7.7.62). Catalysed by adenosylcobinamide kinase / adenosylcobinamide-phosphate guanylyltransferase: cobU.
6) New starting compound: Dimethylbenzimidazole <=> N1-(5-Phospho-alpha-D-ribosyl)-5,6-dimethylbenzimidazole. Reaction R04148. No gene is listed for this step.
7) N1-(5-Phospho-alpha-D-ribosyl)-5,6-dimethylbenzimidazole <=> alpha-Ribazole. N1-(5-Phospho-alpha-D-ribosyl)-5,6-dimethylbenzimidazole + H2O <=> alpha-Ribazole + Orthophosphate (R04594, EC 3.1.3.73). Catalysed by alpha-ribazole phosphatase: cobC (LMOSLCC7179_1116).
8) Adenosine-GDP-cobinamide + alpha-Ribazole <=> Cobamide coenzyme. Cobamide coenzyme + GMP <=> Adenosine-GDP-cobinamide + alpha-Ribazole (R05223, EC 2.7.8.26). Catalysed by adenosylcobinamide-GDP ribazoletransferase: cobS (LMOSLCC7179_1115).

Reaction sequence 45 (genes listed for only part of it)
1) Acetyl-CoA <=> Pyruvate. Reaction R01196 (LMOSLCC7179_0805), as in the alternative to steps 1-3 of reaction sequence 30. Alternatively: Reaction R10866 (LMOSLCC7179_0805), as in the alternative to steps 1-3 of reaction sequence 30.
2) Pyruvate <=> Phosphoenolpyruvate. ATP + Pyruvate + Orthophosphate <=> AMP + Phosphoenolpyruvate + Diphosphate (R00206, EC 2.7.9.1). Catalysed by pyruvate, orthophosphate dikinase: ppdK (LMOSLCC7179_1840).
3) Phosphoenolpyruvate <=> Oxaloacetate. Reaction R00345. No gene is listed for this step.
Alternative to steps 2-3: Pyruvate <=> Oxaloacetate. ATP + Pyruvate + HCO3- <=> ADP + Orthophosphate + Oxaloacetate (R00344, EC 6.4.1.1). Catalysed by pyruvate carboxylase: pycA (LMOSLCC7179_1053).
4) Oxaloacetate <=> (S)-Malate. Reaction R00342. No gene is listed for this step.
5) (S)-Malate <=> Fumarate. (S)-Malate <=> Fumarate + H2O (R01082, EC 4.2.1.2). Catalysed by fumarate hydratase, class II: fumC (LMOSLCC7179_2203).
6) Fumarate <=> Succinate. Reaction R02164 or R00402. No gene is listed for this step.
7) Succinate <=> Succinyl-CoA. Reaction R00405. No gene is listed for this step.
8) Succinyl-CoA <=> 2-Oxoglutarate. Reaction R01197. No gene is listed for this step.
9) 2-Oxoglutarate <=> Isocitrate. Reaction R00267 (citC), as in step 3 of reaction sequence 14.
10) Isocitrate <=> cis-Aconitate. Reaction R01900 (acnA), as in step 2 of reaction sequence 14.
11) cis-Aconitate <=> Citrate. Reaction R01325 (acnA), as in step 2 of reaction sequence 14.
12) Citrate <=> (3S)-Citryl-CoA. Reaction R01322. No gene is listed for this step.
13) (3S)-Citryl-CoA <=> Oxaloacetate + Acetyl-CoA. Reaction R00354. No gene is listed for this step.

Reaction sequence 46 (genes listed for only part of it)
1) Malonyl-[acyl-carrier protein] <=> Malonyl-[acp] methyl ester. Reaction R09543. No gene is listed for this step.
2) Malonyl-[acp] methyl ester <=> 3-Ketoglutaryl-[acp] methyl ester. Malonyl-[acp] methyl ester + Malonyl-[acyl-carrier protein] <=> 3-Ketoglutaryl-[acp] methyl ester + CO2 + Acyl-carrier protein (R10115, EC 2.3.1.179). Catalysed by 3-oxoacyl-[acyl-carrier-protein] synthase II: fabF.
3) 3-Ketoglutaryl-[acp] methyl ester <=> 3-Hydroxyglutaryl-[acp] methyl ester. 3-Ketoglutaryl-[acp] methyl ester + NADPH + H+ <=> 3-Hydroxyglutaryl-[acp] methyl ester + NADP+ (R10116, EC 1.1.1.100). Catalysed by 3-oxoacyl-[acyl-carrier protein] reductase: LMOSLCC7179_1366, fabG, LMOSLCC7179_2785.
4) 3-Hydroxyglutaryl-[acp] methyl ester <=> Enoylglutaryl-[acp] methyl ester. 3-Hydroxyglutaryl-[acp] methyl ester <=> Enoylglutaryl-[acp] methyl ester + H2O (R10117, EC 4.2.1.59). Catalysed by 3-hydroxyacyl-[acyl-carrier-protein] dehydratase: fabZ.
5) Enoylglutaryl-[acp] methyl ester <=> Glutaryl-[acp] methyl ester. Enoylglutaryl-[acp] methyl ester + NADPH + H+ <=> Glutaryl-[acp] methyl ester + NADP+ (R10118, EC 1.3.1.10). Catalysed by enoyl-[acyl-carrier protein] reductase I: fabI.
6) Glutaryl-[acp] methyl ester <=> 3-Ketopimeloyl-[acp] methyl ester. Glutaryl-[acp] methyl ester + Malonyl-[acyl-carrier protein] <=> 3-Ketopimeloyl-[acp] methyl ester + CO2 + Acyl-carrier protein (R10119, EC 2.3.1.179). Catalysed by 3-oxoacyl-[acyl-carrier-protein] synthase II: fabF.
7) 3-Ketopimeloyl-[acp] methyl ester <=> 3-Hydroxypimeloyl-[acp] methyl ester. 3-Ketopimeloyl-[acp] methyl ester + NADPH + H+ <=> 3-Hydroxypimeloyl-[acp] methyl ester + NADP+ (R10120, EC 1.1.1.100). Catalysed by 3-oxoacyl-[acyl-carrier protein] reductase: LMOSLCC7179_1366, fabG, LMOSLCC7179_2785.
8) 3-Hydroxypimeloyl-[acp] methyl ester <=> Enoylpimeloyl-[acp] methyl ester. 3-Hydroxypimeloyl-[acp] methyl ester <=> Enoylpimeloyl-[acp] methyl ester + H2O (R10121, EC 4.2.1.59). Catalysed by 3-hydroxyacyl-[acyl-carrier-protein] dehydratase: fabZ.
9) Enoylpimeloyl-[acp] methyl ester <=> Pimeloyl-[acyl-carrier protein] methyl ester. Enoylpimeloyl-[acp] methyl ester + NADPH + H+ <=> Pimeloyl-[acyl-carrier protein] methyl ester + NADP+ (R10122, EC 1.3.1.10). Catalysed by enoyl-[acyl-carrier protein] reductase I: fabI.
10) Pimeloyl-[acyl-carrier protein] methyl ester <=> Pimeloyl-[acyl-carrier protein]. Reaction R09725. No gene is listed for this step.

Reaction sequence 47 (genes listed for only part of it)
1) Uroporphyrinogen III <=> Precorrin 2. Reaction R03194 (cobA), as in step 1 of reaction sequence 39.
2) Precorrin 2 <=> Precorrin 3A. S-Adenosyl-L-methionine + Precorrin 2 <=> S-Adenosyl-L-homocysteine + Precorrin 3A + H+ (R03948, EC 2.1.1.130). Catalysed by precorrin-2/cobalt-factor-2 C20-methyltransferase: cbiL.
3) Precorrin 3A <=> Precorrin 3B. Reaction R05217. No gene is listed for this step.
4) Precorrin 3B <=> Precorrin 4. S-Adenosyl-L-methionine + Precorrin 3B <=> S-Adenosyl-L-homocysteine + Precorrin 4 (R05180, EC 2.1.1.131). Catalysed by precorrin-3B C17-methyltransferase / cobalt-factor III methyltransferase: cbiH.
5) Precorrin 4 <=> Precorrin 5. S-Adenosyl-L-methionine + Precorrin 4 <=> S-Adenosyl-L-homocysteine + Precorrin 5 (R05181, EC 2.1.1.133). Catalysed by precorrin-4/cobalt-precorrin-4 C11-methyltransferase: cbiF.
6) Precorrin 5 <=> Precorrin 6X. Reaction R05219. No gene is listed for this step.
7) Precorrin 6X <=> Precorrin 6Y. Precorrin 6Y + NADP+ <=> Precorrin 6X + NADPH + H+ (R05150, EC 1.3.1.54). Catalysed by precorrin-6A/cobalt-precorrin-6A reductase: cbiJ.
8) Precorrin 6Y <=> Precorrin 8X. Reaction R05149. No gene is listed for this step.
9) Precorrin 8X <=> Hydrogenobyrinate (R05177, EC 5.4.99.61). Catalysed by precorrin-8X/cobalt-precorrin-8 methylmutase: cobH.
10) Hydrogenobyrinate <=> Hydrogenobyrinate a,c diamide. Hydrogenobyrinate + 2 L-Glutamine + 2 ATP + 2 H2O <=> Hydrogenobyrinate a,c diamide + 2 Orthophosphate + 2 L-Glutamate + 2 ADP (R05224, EC 6.3.5.9). Catalysed by cobyrinic acid a,c-diamide synthase: cobB.
11) Hydrogenobyrinate a,c diamide <=> Cob(II)yrinate a,c diamide. Reaction R05227. No gene is listed for this step.

Reaction sequence 48
1) L-Glutamine <=> Carbamoyl phosphate. 2 ATP + L-Glutamine + HCO3- + H2O <=> 2 ADP + Orthophosphate + L-Glutamate + Carbamoyl phosphate (R00575, EC 6.3.5.5). Catalysed by carbamoyl-phosphate synthase large subunit: carB (LMOSLCC7179_1808); carbamoyl-phosphate synthase small subunit: carA (LMOSLCC7179_1809).
2) Carbamoyl phosphate <=> N-Carbamoyl-L-aspartate. Carbamoyl phosphate + L-Aspartate <=> Orthophosphate + N-Carbamoyl-L-aspartate (R01397, EC 2.1.3.2). Catalysed by aspartate carbamoyltransferase catalytic subunit: pyrB (LMOSLCC7179_1811).
3) N-Carbamoyl-L-aspartate <=> (S)-Dihydroorotate. (S)-Dihydroorotate + H2O <=> N-Carbamoyl-L-aspartate (R01993, EC 3.5.2.3). Catalysed by dihydroorotase: pyrC (LMOSLCC7179_1810).
4) (S)-Dihydroorotate <=> Orotate. (S)-Dihydroorotate + NAD+ <=> Orotate + H+ + NADH (R01869, EC 1.3.1.14). Catalysed by dihydroorotate dehydrogenase electron transfer subunit: pyrDII (LMOSLCC7179_1807); dihydroorotate dehydrogenase (NAD+) catalytic subunit: pyrD (LMOSLCC7179_1806).
5) Orotate + 5-Phospho-alpha-D-ribose 1-diphosphate <=> Orotidine 5'-phosphate. Orotidine 5'-phosphate + Diphosphate <=> Orotate + 5-Phospho-alpha-D-ribose 1-diphosphate (R01870, EC 2.4.2.10). Catalysed by orotate phosphoribosyltransferase: pyrE (LMOSLCC7179_1804).
6) Orotidine 5'-phosphate <=> UMP. Orotidine 5'-phosphate <=> UMP + CO2 (R00965, EC 4.1.1.23). Catalysed by orotidine-5'-phosphate decarboxylase: pyrF (LMOSLCC7179_1805).

Reaction sequence 49 (genes listed for only part of it)
1) Acetyl-CoA <=> Acetoacetyl-CoA. 2 Acetyl-CoA <=> CoA + Acetoacetyl-CoA (R00238, EC 2.3.1.9). Catalysed by acetyl-CoA C-acetyltransferase: LMOSLCC7179_1386.
2) Acetoacetyl-CoA + Acetyl-CoA <=> (S)-3-Hydroxy-3-methylglutaryl-CoA. (S)-3-Hydroxy-3-methylglutaryl-CoA + CoA <=> Acetyl-CoA + H2O + Acetoacetyl-CoA (R01978, EC 2.3.3.10). Catalysed by hydroxymethylglutaryl-CoA synthase: mvaS (LMOSLCC7179_1387).
3) (S)-3-Hydroxy-3-methylglutaryl-CoA <=> (R)-Mevalonate. Reaction R02082. No gene is listed for this step.
4) (R)-Mevalonate <=> (R)-5-Phosphomevalonate. ATP + (R)-Mevalonate <=> ADP + (R)-5-Phosphomevalonate (R02245, EC 2.7.1.36). Catalysed by mevalonate kinase: mvk (LMOSLCC7179_0011).
5) (R)-5-Phosphomevalonate <=> (R)-5-Diphosphomevalonate. ATP + (R)-5-Phosphomevalonate <=> ADP + (R)-5-Diphosphomevalonate (R03245, EC 2.7.4.2). Catalysed by phosphomevalonate kinase: LMOSLCC7179_0012.
6) (R)-5-Diphosphomevalonate <=> Isopentenyl diphosphate. Reaction R01121. No gene is listed for this step.
7) Isopentenyl diphosphate <=> Dimethylallyl diphosphate. Reaction R01123 (fni), as in step 8 of reaction sequence 10.

Reaction sequence 50
1) Chorismate <=> Prephenate (R01715, EC 5.4.99.5). Catalysed by chorismate mutase: aroH (LMOSLCC7179_1898); 3-deoxy-7-phosphoheptulonate synthase / chorismate mutase: LMOSLCC7179_1574.
2) Prephenate <=> Phenylpyruvate. Prephenate <=> Phenylpyruvate + H2O + CO2 (R01373, EC 4.2.1.51). Catalysed by prephenate dehydratase: pheA (LMOSLCC7179_1509).
3) Phenylpyruvate <=> L-Phenylalanine. L-Phenylalanine + 2-Oxoglutarate <=> Phenylpyruvate + L-Glutamate (R00694, EC 2.6.1.1, 2.6.1.9). Catalysed by aspartate aminotransferase: aspB-1 (LMOSLCC7179_1869); histidinol-phosphate aminotransferase: hisC.

Reaction sequence 51
1) Chorismate <=> Prephenate. Reaction R01715 (aroH, LMOSLCC7179_1574), as in step 1 of reaction sequence 50.
2) Prephenate <=> 3-(4-Hydroxyphenyl)pyruvate. Prephenate + NAD+ <=> 3-(4-Hydroxyphenyl)pyruvate + CO2 + NADH + H+ (R01728, EC 1.3.1.12). Catalysed by prephenate dehydrogenase: tyrA (LMOSLCC7179_1896).
3) 3-(4-Hydroxyphenyl)pyruvate <=> L-Tyrosine. L-Tyrosine + 2-Oxoglutarate <=> 3-(4-Hydroxyphenyl)pyruvate + L-Glutamate (R00734, EC 2.6.1.1, 2.6.1.9). Catalysed by aspartate aminotransferase: aspB-1; histidinol-phosphate aminotransferase: hisC.

Reaction sequence 52 (genes listed for only part of it)
1) L-Glutamate <=> 4-Aminobutanoate. L-Glutamate <=> 4-Aminobutanoate + CO2 (R00261, EC 4.1.1.15). Catalysed by glutamate decarboxylase: gadG, gadB.
2) 4-Aminobutanoate <=> Succinate semialdehyde. Reaction R01648 or R10178. No gene is listed for this step.
3) Succinate semialdehyde <=> Succinate. Succinate semialdehyde + NAD+ + H2O <=> Succinate + NADH + H+ (R00713, EC 1.2.1.16). Catalysed by succinate-semialdehyde dehydrogenase / glutarate-semialdehyde dehydrogenase: gabD (LMOSLCC7179_0893). Alternatively: Succinate semialdehyde + NADP+ + H2O <=> Succinate + NADPH + H+ (R00714, EC 1.2.1.16, 1.2.1.79). Catalysed by succinate-semialdehyde dehydrogenase / glutarate-semialdehyde dehydrogenase: gabD.

Reaction sequence 53 (genes listed for only part of it)
1) Pyruvate <=> (R)-2-Methylmalate. Reaction R07399. No gene is listed for this step.
2) (R)-2-Methylmalate <=> 2-Methylmaleate. (R)-2-Methylmalate <=> 2-Methylmaleate + H2O (R03896, EC 4.2.1.35). Catalysed by 3-isopropylmalate/(R)-2-methylmalate dehydratase large subunit: leuC; 3-isopropylmalate/(R)-2-methylmalate dehydratase small subunit: leuD.
3) 2-Methylmaleate <=> D-erythro-3-Methylmalate. 2-Methylmaleate + H2O <=> D-erythro-3-Methylmalate (R03898, EC 4.2.1.35). Catalysed by 3-isopropylmalate/(R)-2-methylmalate dehydratase large subunit: leuC; 3-isopropylmalate/(R)-2-methylmalate dehydratase small subunit: leuD.
4) D-erythro-3-Methylmalate <=> 2-Oxobutanoate. 2-Oxobutanoate + CO2 + NADH + H+ <=> D-erythro-3-Methylmalate + NAD+ (R00994, EC 1.1.1.85). Catalysed by 3-isopropylmalate dehydrogenase: leuB.

Reaction sequence 54 (genes listed for only part of it)
1) L-Methionine <=> S-Adenosyl-L-methionine. Orthophosphate + Diphosphate + S-Adenosyl-L-methionine <=> ATP + L-Methionine + H2O (R00177, EC 2.5.1.6). Catalysed by S-adenosylmethionine synthetase: metK (LMOSLCC7179_1637).
2) S-Adenosyl-L-methionine <=> S-Adenosyl-L-homocysteine. Reaction R10404. No gene is listed for this step.
3) S-Adenosyl-L-homocysteine <=> S-Ribosyl-L-homocysteine. S-Adenosyl-L-homocysteine + H2O <=> S-Ribosyl-L-homocysteine + Adenine (R00194, EC 3.2.2.9). Catalysed by adenosylhomocysteine nucleosidase: LMOSLCC7179_1467.
4) S-Ribosyl-L-homocysteine <=> L-Homocysteine. S-Ribosyl-L-homocysteine <=> (S)-4,5-Dihydroxypentane-2,3-dione + L-Homocysteine (R01291, EC 4.4.1.21). Catalysed by S-ribosylhomocysteine lyase: luxS (LMOSLCC7179_1258).
5) L-Homocysteine <=> L-Cystathionine. Reaction R10305. No gene is listed for this step.
6) L-Cystathionine <=> L-Cysteine. Reaction R01001. No gene is listed for this step.

This pathway is Metabolic pathways - Listeria monocytogenes SLCC7179 (serotype 3a).
KEGG pathway lmos01100
